Polyamine Metabolism in Porphyromonas gingivalis W83
Subsystem of Porphyromonas_gingivalis_W83_SEED_model (yw595/SEED), a genome-scale metabolic model of Porphyromonas gingivalis W83. It holds 3 reactions and 3 genes.

1. Methylthioadenosine methylthioribohydrolase, EC 3.2.2.9
   H2O + 5-Methylthioadenosine <=> Adenine + 5-Methylthio-D-ribose  (cytosol)
   Genes: peg.433

2. Agmatine iminohydrolase, EC 3.5.3.12
   H2O + Agmatine => NH3 + N-Carbamoylputrescine  (cytosol)
   Genes: peg.127

3. N-Carbamoylputrescine amidohydrolase, EC 3.5.1.53
   H2O + 2 H+ + N-Carbamoylputrescine => CO2 + NH3 + Putrescine  (cytosol)
   Genes: peg.126